Metabolic pathways - Rathayibacter tritici (part 6 of 6)
KEGG pathway rtn01100
Organism: Rathayibacter tritici (Prokaryotes > Bacteria > Actinomycetota > Rathayibacter)
Projected from a reference pathway through KEGG orthologs, so not all of it need apply to this organism.
Only part of this genome's gene assignments is listed here.

Further reactions
  Indole <=> L-Tryptophan. L-Serine + Indole <=> L-Tryptophan + H2O (R00674, EC 4.2.1.20). Catalysed by tryptophan synthase alpha chain: A6122_1214; tryptophan synthase beta chain: A6122_1213.
  D-Gluconic acid <=> D-Glucono-1,5-lactone. D-Glucono-1,5-lactone + H2O <=> D-Gluconic acid (R01519, EC 3.1.1.17). Catalysed by gluconolactonase: A6122_2724.
  D-Gluconic acid <=> 6-Phospho-D-gluconate. ATP + D-Gluconic acid <=> ADP + 6-Phospho-D-gluconate (R01737, EC 2.7.1.12). Catalysed by gluconokinase: A6122_1079.
  O-Phospho-L-serine <=> L-Cysteine. O-Phospho-L-serine + Hydrogen sulfide <=> L-Cysteine + Orthophosphate (R07274, EC 2.5.1.47). Catalysed by cysteine synthase: A6122_2388.
  Thymine <=> Thymidine. Thymidine + Orthophosphate <=> Thymine + 2-Deoxy-D-ribose 1-phosphate (R01570, EC 2.4.2.4). Catalysed by thymidine phosphorylase: A6122_1960.
  Thymidine <=> dTMP. ATP + Thymidine <=> ADP + dTMP (R01567, EC 2.7.1.21). Catalysed by thymidine kinase: A6122_2158.
  Thymidine <=> dTMP. dTMP + H2O <=> Thymidine + Orthophosphate (R01569, EC 3.1.3.5). Catalysed by 5'-nucleotidase: A6122_2112, A6122_2603; 5'-nucleotidase: A6122_0185.
  3-Oxopimeloyl-CoA <=> Glutaryl-CoA. 3-Oxopimeloyl-CoA + CoA <=> Glutaryl-CoA + Acetyl-CoA (R05586, EC 2.3.1.16). Catalysed by acetyl-CoA acyltransferase: A6122_1356.
  Biotin <=> Biotinyl-5'-AMP. ATP + Biotin <=> Diphosphate + Biotinyl-5'-AMP (R01074, EC 6.3.4.15). Catalysed by BirA family transcriptional regulator, biotin operon repressor / biotin---[acetyl-CoA-carboxylase] ligase: A6122_1944.
  Biotinyl-5'-AMP <=> Holo-[carboxylase]. Biotinyl-5'-AMP + Apo-[carboxylase] <=> AMP + Holo-[carboxylase] (R05145, EC 6.3.4.15). Catalysed by BirA family transcriptional regulator, biotin operon repressor / biotin---[acetyl-CoA-carboxylase] ligase: A6122_1944.
  Allantoate <=> (S)-Ureidoglycine. Allantoate + H2O <=> (S)-Ureidoglycine + Ammonia + CO2 (R02423, EC 3.5.3.9). Catalysed by allantoate deiminase: A6122_1526.
  HCO3- <=> CO2. HCO3- + H+ <=> CO2 + H2O (R10092, EC 4.2.1.1). Catalysed by carbonic anhydrase: A6122_1825.
  (S)-Ureidoglycine <=> Glycine. (S)-Ureidoglycine + Glyoxylate <=> Glycine + Oxalureate (R10908, EC 2.6.1.112). Catalysed by (S)-ureidoglycine---glyoxylate transaminase: A6122_1527.
  ADP-glucose <=> alpha-Maltose 1-phosphate. ADP-glucose + D-Glucose 1-phosphate <=> ADP + alpha-Maltose 1-phosphate (R11530, EC 2.4.1.342). Catalysed by alpha-maltose-1-phosphate synthase: A6122_1268.
  alpha-Maltose 1-phosphate <=> Amylose. alpha-Maltose 1-phosphate + Amylose(n) <=> Orthophosphate + Amylose(n+2) (R09994, EC 2.4.99.16). Catalysed by starch synthase (maltosyl-transferring): A6122_1465.
  Starch <=> Dextrin. Starch <=> Dextrin + Maltose (R02112, EC 3.2.1.1, 3.2.1.133). Catalysed by cyclomaltodextrinase / maltogenic alpha-amylase / neopullulanase: A6122_0360; maltose alpha-D-glucosyltransferase / alpha-amylase: A6122_1273.
  Cyclomaltodextrin <=> Maltodextrin. Cyclomaltodextrin + H2O <=> Maltodextrin (R03122, EC 3.2.1.54). Catalysed by cyclomaltodextrinase / maltogenic alpha-amylase / neopullulanase: A6122_0360.
  Maltodextrin <=> Maltose. Maltodextrin + H2O <=> Maltose (R11262, EC 3.2.1.1, 3.2.1.133). Catalysed by cyclomaltodextrinase / maltogenic alpha-amylase / neopullulanase: A6122_0360; maltose alpha-D-glucosyltransferase / alpha-amylase: A6122_1273.
  Maltose <=> D-Glucose. Maltose + H2O <=> 2 D-Glucose (R00028, EC 3.2.1.20). Catalysed by alpha-glucosidase: A6122_2340.
  Maltose <=> alpha,alpha-Trehalose (R01557, EC 5.4.99.16). Catalysed by maltose alpha-D-glucosyltransferase / alpha-amylase: A6122_1273.
  Maltose <=> alpha-Maltose 1-phosphate. ATP + Maltose <=> ADP + alpha-Maltose 1-phosphate (R09945, EC 2.7.1.175). Catalysed by maltokinase: A6122_1670.
  Naringenin <=> Naringenin 7-O-beta-D-glucoside. Naringenin 7-O-beta-D-glucoside + H2O <=> Naringenin + beta-D-Glucose (R13081, EC 3.2.1.21). Catalysed by beta-glucosidase: A6122_0516, A6122_0830.
  (S)-4-Hydroxymandelonitrile <=> Dhurrin. Dhurrin + H2O <=> (S)-4-Hydroxymandelonitrile + beta-D-Glucose (R10035, EC 3.2.1.21). Catalysed by beta-glucosidase: A6122_0516, A6122_0830.
  Reduced FMN <=> FMN. Reduced FMN + NADP+ <=> FMN + NADPH + H+ (R05706, EC 1.5.1.38). Catalysed by FMN reductase: A6122_0484.
  Formaldehyde <=> Formate. Formaldehyde + NAD+ + H2O <=> Formate + NADH + H+ (R00604, EC 1.2.1.46). Catalysed by glutathione-independent formaldehyde dehydrogenase: A6122_2168.
  Propanoate <=> Propanoyl-CoA. ATP + Propanoate + CoA <=> AMP + Diphosphate + Propanoyl-CoA (R00925, EC 6.2.1.1). Catalysed by acetyl-CoA synthetase: A6122_0158, A6122_2147, A6122_2850.
  Propanoate <=> Propanoyl phosphate. ATP + Propanoate <=> ADP + Propanoyl phosphate (R01353, EC 2.7.2.1). Catalysed by acetate kinase: A6122_2172.
  D-Tagatose 6-phosphate <=> D-Tagatose 1,6-bisphosphate. D-Tagatose 6-phosphate + ATP <=> D-Tagatose 1,6-bisphosphate + ADP (R03236, EC 2.7.1.11). Catalysed by ATP-dependent phosphofructokinase / diphosphate-dependent phosphofructokinase: A6122_0417.
  myo-Inositol 4-phosphate <=> myo-Inositol. myo-Inositol 4-phosphate + H2O <=> myo-Inositol + Orthophosphate (R01186, EC 3.1.3.25). Catalysed by myo-inositol-1(or 4)-monophosphatase: A6122_2342.
  Glycerone <=> Glycerone phosphate. Phosphoenolpyruvate + Glycerone <=> Pyruvate + Glycerone phosphate (R01012, EC 2.7.1.121). Catalysed by phosphoenolpyruvate---glycerone phosphotransferase subunit DhaK: A6122_1145; phosphoenolpyruvate---glycerone phosphotransferase subunit DhaM: A6122_1147.
  Agmatine <=> N-Carbamoylputrescine. Agmatine + H2O <=> N-Carbamoylputrescine + Ammonia (R01416, EC 3.5.3.12). Catalysed by agmatine deiminase: A6122_2568.
  Putrescine <=> N-Acetylputrescine. Acetyl-CoA + Putrescine <=> CoA + N-Acetylputrescine (R01154, EC 2.3.1.57). Catalysed by diamine N-acetyltransferase: A6122_0690.
  3,4-Dihydroxymandelaldehyde <=> 3,4-Dihydroxyphenylethyleneglycol. 3,4-Dihydroxyphenylethyleneglycol + NAD+ <=> 3,4-Dihydroxymandelaldehyde + NADH + H+ (R04880, EC 1.1.1.1). Catalysed by alcohol dehydrogenase, propanol-preferring: A6122_1864.
  L-Glutamate 5-semialdehyde <=> L-Glutamate. L-Glutamate 5-semialdehyde + NAD+ + H2O <=> L-Glutamate + NADH + H+ (R00245, EC 1.2.1.88). Catalysed by RHH-type transcriptional regulator, proline utilization regulon repressor / proline dehydrogenase / delta 1-pyrroline-5-carboxylate dehydrogenase: A6122_0301, A6122_0420.
  D-Galactose <=> D-Tagatose (R13545, EC 5.3.1.4). Catalysed by L-arabinose isomerase: A6122_2524.
  Arabinan <=> L-Arabinose. Arabinan + H2O <=> Arabinan + L-Arabinose (R01762, EC 3.2.1.55). Catalysed by alpha-L-arabinofuranosidase: A6122_0279; arabinoxylan arabinofuranohydrolase: A6122_2495.
  Raffinose <=> Melibiose. Raffinose + H2O <=> Melibiose + D-Fructose (R02410, EC 3.2.1.26). Catalysed by beta-fructofuranosidase: A6122_1314, A6122_1331.
  Stachyose <=> D-Gal alpha 1->6D-Gal alpha 1->6D-Glucose. Stachyose + H2O <=> D-Gal alpha 1->6D-Gal alpha 1->6D-Glucose + D-Fructose (R03635, EC 3.2.1.26). Catalysed by beta-fructofuranosidase: A6122_1314, A6122_1331.
  sn-Glycerol 3-phosphate <=> Glycerol. sn-Glycerol 3-phosphate + H2O <=> Glycerol + Orthophosphate (R00841, EC 3.1.3.21). Catalysed by glycerol-1-phosphatase: A6122_2639.
  sn-Glycerol 3-phosphate <=> Glycerone phosphate. sn-Glycerol 3-phosphate + NAD+ <=> Glycerone phosphate + NADH + H+ (R00842, EC 1.1.1.94). Catalysed by glycerol-3-phosphate dehydrogenase (NAD(P)+): A6122_1648.
  sn-Glycerol 3-phosphate <=> Glycerone phosphate. sn-Glycerol 3-phosphate + NADP+ <=> Glycerone phosphate + NADPH + H+ (R00844, EC 1.1.1.94). Catalysed by glycerol-3-phosphate dehydrogenase (NAD(P)+): A6122_1648.
  sn-Glycerol 3-phosphate <=> Glycerol. ATP + Glycerol <=> ADP + sn-Glycerol 3-phosphate (R00847, EC 2.7.1.30). Catalysed by glycerol kinase: A6122_1981.
  sn-Glycerol 3-phosphate <=> Glycerone phosphate. sn-Glycerol 3-phosphate + FAD <=> Glycerone phosphate + FADH2 (R00848, EC 1.1.5.3). Catalysed by glycerol-3-phosphate dehydrogenase: A6122_1983.
  CDP-diacylglycerol <=> Phosphatidylglycerophosphate. CDP-diacylglycerol + sn-Glycerol 3-phosphate <=> CMP + Phosphatidylglycerophosphate (R01801, EC 2.7.8.5). Catalysed by CDP-diacylglycerol---glycerol-3-phosphate 3-phosphatidyltransferase: A6122_0995.
  CDP-diacylglycerol + Phosphatidylglycerol <=> Cardiolipin. Phosphatidylglycerol + CDP-diacylglycerol <=> Cardiolipin + CMP (R02030, EC 2.7.8.41). Catalysed by cardiolipin synthase (CMP-forming): A6122_1095.
  D-Glucose 6-phosphate <=> D-Glucose. ATP + D-Glucose <=> ADP + D-Glucose 6-phosphate (R00299, EC 2.7.1.2). Catalysed by glucokinase: A6122_1104.
  D-Glucose 6-phosphate <=> D-Fructose 6-phosphate (R00771, EC 5.3.1.9). Catalysed by glucose-6-phosphate isomerase: A6122_1250.
  D-Glucose 6-phosphate <=> 1D-myo-Inositol 3-phosphate (R07324, EC 5.5.1.4). Catalysed by myo-inositol-1-phosphate synthase: A6122_0235.
  Glutathione <=> Cys-Gly. Glutathione + H2O <=> Cys-Gly + L-Glutamate (R00494, EC 3.4.19.13). Catalysed by gamma-glutamyltranspeptidase / glutathione hydrolase: A6122_2571, A6122_2840.
  Cys-Gly <=> Glycine + L-Cysteine. Cys-Gly + H2O <=> L-Cysteine + Glycine (R00899, EC 3.4.11.1, 3.4.11.2). Catalysed by leucyl aminopeptidase: A6122_1375; aminopeptidase N: A6122_1422.
  Glutathione <=> (5-L-Glutamyl)-L-amino acid. Glutathione + L-Amino acid <=> Cys-Gly + (5-L-Glutamyl)-L-amino acid (R01262, EC 2.3.2.2). Catalysed by gamma-glutamyltranspeptidase / glutathione hydrolase: A6122_2571, A6122_2840.
  R-S-Glutathione <=> R-S-Cysteinylglycine. R-S-Glutathione + H2O <=> R-S-Cysteinylglycine + L-Glutamate (R03916, EC 2.3.2.2). Catalysed by gamma-glutamyltranspeptidase / glutathione hydrolase: A6122_2571, A6122_2840.
  R-S-Cysteinylglycine <=> S-Substituted L-cysteine. R-S-Cysteinylglycine + H2O <=> S-Substituted L-cysteine + Glycine (R04951, EC 3.4.11.1, 3.4.11.2). Catalysed by leucyl aminopeptidase: A6122_1375; aminopeptidase N: A6122_1422.
  Glutathione disulfide <=> Glutathione. Hydrogen peroxide + 2 Glutathione <=> Glutathione disulfide + 2 H2O (R00274, EC 1.11.1.9). Catalysed by glutathione peroxidase: A6122_2618.
  L-Fucose <=> L-Fucono-1,5-lactone. L-Fucose + NAD+ <=> L-Fucono-1,5-lactone + NADH + H+ (R08926, EC 1.1.1.122). Catalysed by D-threo-aldose 1-dehydrogenase: A6122_2420.
  ITP <=> IMP. ITP + H2O <=> IMP + Diphosphate (R00720, EC 3.6.1.66). Catalysed by XTP/dITP diphosphohydrolase: A6122_0887.
  ITP <=> IDP. ATP + IDP <=> ADP + ITP (R00722, EC 2.7.4.6). Catalysed by nucleoside-diphosphate kinase: A6122_1401.
  Ethanol <=> Acetaldehyde. Ethanol + NADP+ <=> Acetaldehyde + NADPH + H+ (R00746, EC 1.1.1.2). Catalysed by alcohol dehydrogenase (NADP+): A6122_2559; alcohol dehydrogenase (NADP+): A6122_0701.
  Ethanol <=> Acetaldehyde. Ethanol + NAD+ <=> Acetaldehyde + NADH + H+ (R00754, EC 1.1.1.1). Catalysed by alcohol dehydrogenase, propanol-preferring: A6122_1864.
  Dolichyl phosphate D-mannose <=> GDP-mannose + Dolichyl phosphate. GDP-mannose + Dolichyl phosphate <=> GDP + Dolichyl phosphate D-mannose (R01009, EC 2.4.1.83). Catalysed by dolichol-phosphate mannosyltransferase: A6122_1932.
  D-Ribose <=> D-Ribose 5-phosphate. ATP + D-Ribose <=> ADP + D-Ribose 5-phosphate (R01051, EC 2.7.1.15). Catalysed by ribokinase: A6122_0529.
  O-Acetyl-L-homoserine <=> L-Homocysteine. O-Acetyl-L-homoserine + Hydrogen sulfide <=> L-Homocysteine + Acetate (R01287, EC 2.5.1.49). Catalysed by O-acetylhomoserine (thiol)-lyase: A6122_0795, A6122_1859, A6122_2010.
  D-Xylose <=> D-Xylulose (R01432, EC 5.3.1.5). Catalysed by xylose isomerase: A6122_2199.
  D-Xylose <=> Xylitol. Xylitol + Oxygen <=> D-Xylose + Hydrogen peroxide (R07152, EC 1.1.3.41). Catalysed by alditol oxidase: A6122_2557.
  Deoxycytidine <=> dCMP. dCMP + H2O <=> Deoxycytidine + Orthophosphate (R01664, EC 3.1.3.5). Catalysed by 5'-nucleotidase: A6122_2112, A6122_2603; 5'-nucleotidase: A6122_0185.
  O-Acetyl-L-homoserine <=> L-Homoserine. Acetyl-CoA + L-Homoserine <=> CoA + O-Acetyl-L-homoserine (R01776, EC 2.3.1.31). Catalysed by homoserine O-acetyltransferase/O-succinyltransferase: A6122_1860.
  O-Acetyl-L-homoserine <=> L-Homocysteine. O-Acetyl-L-homoserine + Thiosulfate + Thioredoxin + H+ <=> L-Homocysteine + Sulfite + Thioredoxin disulfide + Acetate (R02026). Catalysed by cystathionine gamma-synthase: A6122_2264; O-acetylhomoserine (thiol)-lyase: A6122_0795, A6122_1859, A6122_2010.
  Mannitol <=> D-Mannitol 1-phosphate. D-Mannitol 1-phosphate + H2O <=> Mannitol + Orthophosphate (R02167, EC 3.1.3.22). Catalysed by mannitol-1-/sugar-/sorbitol-6-phosphatase: A6122_0424.
  D-Mannitol 1-phosphate <=> D-Fructose 6-phosphate. D-Mannitol 1-phosphate + NAD+ <=> D-Fructose 6-phosphate + NADH + H+ (R00758, EC 1.1.1.17). Catalysed by mannitol-1-phosphate 5-dehydrogenase: A6122_0604.
  Nicotinamide-beta-riboside <=> Nicotinamide. Nicotinamide-beta-riboside + Orthophosphate <=> Nicotinamide + alpha-D-Ribose 1-phosphate (R02294, EC 2.4.2.1). Catalysed by purine-nucleoside phosphorylase: A6122_1955.
  Nicotinamide-beta-riboside <=> Nicotinamide D-ribonucleotide. Nicotinamide D-ribonucleotide + H2O <=> Nicotinamide-beta-riboside + Orthophosphate (R02323, EC 3.1.3.5). Catalysed by 5'-nucleotidase: A6122_2112, A6122_2603; 5'-nucleotidase: A6122_0185.
  Nicotinamide D-ribonucleotide <=> NAD+. NAD+ + H2O <=> AMP + Nicotinamide D-ribonucleotide (R00103, EC 3.6.1.22). Catalysed by NAD+ diphosphatase: A6122_0855.
  Nicotinamide D-ribonucleotide <=> NAD+. ATP + Nicotinamide D-ribonucleotide <=> Diphosphate + NAD+ (R00137, EC 2.7.7.18). Catalysed by nicotinate-nucleotide adenylyltransferase: A6122_1392.
  Nicotinamide D-ribonucleotide <=> Nicotinate D-ribonucleotide. Nicotinamide D-ribonucleotide + H2O <=> Nicotinate D-ribonucleotide + Ammonia (R02322, EC 3.5.1.42). Catalysed by nicotinamide-nucleotide amidase: A6122_0996.
  Deoxycytidine <=> Deoxyuridine. Deoxycytidine + H2O <=> Deoxyuridine + Ammonia (R02485, EC 3.5.4.5). Catalysed by cytidine deaminase: A6122_1961.
  Deoxyuridine <=> dUMP. ATP + Deoxyuridine <=> ADP + dUMP (R02099, EC 2.7.1.21). Catalysed by thymidine kinase: A6122_2158.
  Deoxyuridine <=> dUMP. dUMP + H2O <=> Deoxyuridine + Orthophosphate (R02102, EC 3.1.3.5). Catalysed by 5'-nucleotidase: A6122_2112, A6122_2603; 5'-nucleotidase: A6122_0185.
  Deoxyuridine <=> Uracil. Deoxyuridine + Orthophosphate <=> Uracil + 2-Deoxy-D-ribose 1-phosphate (R02484, EC 2.4.2.4, 2.4.2.1). Catalysed by thymidine phosphorylase: A6122_1960; purine-nucleoside phosphorylase: A6122_1955.
  (R)-S-Lactoylglutathione <=> Methylglyoxal. (R)-S-Lactoylglutathione <=> Glutathione + Methylglyoxal (R02530, EC 4.4.1.5). Catalysed by lactoylglutathione lyase: A6122_0786.
  Mannitol <=> D-Mannitol 1-phosphate. Protein N(pi)-phospho-L-histidine + Mannitol <=> Protein histidine + D-Mannitol 1-phosphate (R02704, EC 2.7.1.197). Catalysed by mannitol PTS system EIIA component: A6122_0603; mannitol PTS system EIICBA or EIICB component: A6122_0602.
  beta-D-Fructose 6-phosphate <=> alpha-D-Glucose 6-phosphate. alpha-D-Glucose 6-phosphate <=> beta-D-Fructose 6-phosphate (R02740, EC 5.3.1.9). Catalysed by glucose-6-phosphate isomerase: A6122_1250.
  2-Deoxy-D-ribose 5-phosphate <=> D-Glyceraldehyde 3-phosphate. 2-Deoxy-D-ribose 5-phosphate <=> D-Glyceraldehyde 3-phosphate + Acetaldehyde (R01066, EC 4.1.2.4). Catalysed by deoxyribose-phosphate aldolase: A6122_0311.
  2-Deoxy-D-ribose 5-phosphate <=> Deoxyribose. 2-Deoxy-D-ribose 5-phosphate + ADP <=> Deoxyribose + ATP (R02750, EC 2.7.1.15). Catalysed by ribokinase: A6122_0529.
  3-Oxoacyl-[acyl-carrier protein] <=> (3R)-3-Hydroxyacyl-[acyl-carrier protein]. (3R)-3-Hydroxyacyl-[acyl-carrier protein] + NADP+ <=> 3-Oxoacyl-[acyl-carrier protein] + NADPH + H+ (R02767, EC 1.1.1.100). Catalysed by 3-oxoacyl-[acyl-carrier protein] reductase: A6122_2567.
  UDP-N-acetylmuramoyl-L-alanine <=> UDP-N-acetylmuramoyl-L-alanyl-D-glutamate. ATP + UDP-N-acetylmuramoyl-L-alanine + D-Glutamate <=> ADP + Orthophosphate + UDP-N-acetylmuramoyl-L-alanyl-D-glutamate (R02783, EC 6.3.2.9). Catalysed by UDP-N-acetylmuramoylalanine--D-glutamate ligase: A6122_1118.
  UDP-N-acetylmuramoyl-L-alanyl-gamma-D-glutamyl-L-lysine <=> UDPMurNAc(oyl-L-Ala-D-gamma-Glu-L-Lys-D-Ala-D-Ala). ATP + UDP-N-acetylmuramoyl-L-alanyl-gamma-D-glutamyl-L-lysine + D-Alanyl-D-alanine <=> ADP + Orthophosphate + UDPMurNAc(oyl-L-Ala-D-gamma-Glu-L-Lys-D-Ala-D-Ala) (R04573, EC 6.3.2.10). Catalysed by UDP-N-acetylmuramoyl-tripeptide--D-alanyl-D-alanine ligase: A6122_1116.
  UDPMurNAc(oyl-L-Ala-D-gamma-Glu-L-Lys-D-Ala-D-Ala) <=> MurAc(oyl-L-Ala-D-gamma-Glu-L-Lys-D-Ala-D-Ala)-diphospho-undecaprenol. UDPMurNAc(oyl-L-Ala-D-gamma-Glu-L-Lys-D-Ala-D-Ala) + di-trans,poly-cis-Undecaprenyl phosphate <=> UMP + MurAc(oyl-L-Ala-D-gamma-Glu-L-Lys-D-Ala-D-Ala)-diphospho-undecaprenol (R05629, EC 2.7.8.13). Catalysed by phospho-N-acetylmuramoyl-pentapeptide-transferase: A6122_1117.
  MurAc(oyl-L-Ala-D-gamma-Glu-L-Lys-D-Ala-D-Ala)-diphospho-undecaprenol <=> Undecaprenyl-diphospho-N-acetylmuramoyl-(N-acetylglucosamine)-L-alanyl-gamma-D-glutamyl-L-lysyl-D-alanyl-D-alanine. MurAc(oyl-L-Ala-D-gamma-Glu-L-Lys-D-Ala-D-Ala)-diphospho-undecaprenol + UDP-N-acetyl-alpha-D-glucosamine <=> Undecaprenyl-diphospho-N-acetylmuramoyl-(N-acetylglucosamine)-L-alanyl-gamma-D-glutamyl-L-lysyl-D-alanyl-D-alanine + UDP (R05662, EC 2.4.1.227). Catalysed by UDP-N-acetylglucosamine--N-acetylmuramyl-(pentapeptide) pyrophosphoryl-undecaprenol N-acetylglucosamine transferase: A6122_0253, A6122_1120.
  Undecaprenyl-diphospho-N-acetylmuramoyl-(N-acetylglucosamine)-L-alanyl-gamma-D-glutamyl-L-lysyl-D-alanyl-D-alanine <=> Undecaprenyl-diphospho-N-acetylmuramoyl-(N-acetylglucosamine)-L-alanyl-D-isoglutaminyl-L-lysyl-D-alanyl-D-alanine. ATP + Undecaprenyl-diphospho-N-acetylmuramoyl-(N-acetylglucosamine)-L-alanyl-gamma-D-glutamyl-L-lysyl-D-alanyl-D-alanine + Ammonia <=> ADP + Orthophosphate + Undecaprenyl-diphospho-N-acetylmuramoyl-(N-acetylglucosamine)-L-alanyl-D-isoglutaminyl-L-lysyl-D-alanyl-D-alanine (R05030, EC 6.3.5.13). Catalysed by lipid II isoglutaminyl synthase (glutamine-hydrolysing): A6122_1371.
  XTP <=> Xanthosine 5'-phosphate. XTP + H2O <=> Xanthosine 5'-phosphate + Diphosphate (R02720, EC 3.6.1.66). Catalysed by XTP/dITP diphosphohydrolase: A6122_0887.
  Pantetheine <=> Pantetheine 4'-phosphate. ATP + Pantetheine <=> ADP + Pantetheine 4'-phosphate (R02971, EC 2.7.1.33). Catalysed by type I pantothenate kinase: A6122_0618.
  UDP-N-acetylmuramoyl-L-alanine <=> UDP-N-acetylmuramate. ATP + UDP-N-acetylmuramate + L-Alanine <=> ADP + Orthophosphate + UDP-N-acetylmuramoyl-L-alanine (R03193, EC 6.3.2.8). Catalysed by UDP-N-acetylmuramate--alanine ligase: A6122_1121.
  O-Acetyl-L-homoserine <=> L-Cystathionine. O-Acetyl-L-homoserine + L-Cysteine <=> L-Cystathionine + Acetate (R03217, EC 2.5.1.48). Catalysed by cystathionine gamma-synthase: A6122_2264.
  2',3'-Cyclic AMP <=> 3'-AMP. 2',3'-Cyclic AMP + H2O <=> 3'-AMP (R03537, EC 3.1.4.16). Catalysed by 2',3'-cyclic-nucleotide 2'-phosphodiesterase / 3'-nucleotidase: A6122_0212.
  3'-AMP <=> Adenosine. 3'-AMP + H2O <=> Adenosine + Orthophosphate (R01562, EC 3.1.3.6). Catalysed by 2',3'-cyclic-nucleotide 2'-phosphodiesterase / 3'-nucleotidase: A6122_0212.
  2',3'-Cyclic UMP <=> 3'-UMP. 2',3'-Cyclic UMP + H2O <=> 3'-UMP (R03538, EC 3.1.4.16). Catalysed by 2',3'-cyclic-nucleotide 2'-phosphodiesterase / 3'-nucleotidase: A6122_0212.
  3'-UMP <=> Uridine. 3'-UMP + H2O <=> Uridine + Orthophosphate (R01877, EC 3.1.3.6). Catalysed by 2',3'-cyclic-nucleotide 2'-phosphodiesterase / 3'-nucleotidase: A6122_0212.
  Carbamate <=> Carbamoyl phosphate. ATP + Carbamate <=> ADP + Carbamoyl phosphate (R01395, EC 6.3.5.5). Catalysed by carbamoyl-phosphate synthase large subunit: A6122_1196; carbamoyl-phosphate synthase small subunit: A6122_1195.
  D-Allose 6-phosphate <=> D-Allulose 6-phosphate (R09030, EC 5.3.1.6). Catalysed by ribose 5-phosphate isomerase B: A6122_1420.
  Phylloquinone <=> Phylloquinol. Phylloquinone + NADH + H+ <=> Phylloquinol + NAD+ (R03816, EC 1.6.5.2). Catalysed by NAD(P)H dehydrogenase (quinone): A6122_0133.
  Glutaminyl-tRNA <=> L-Glutamyl-tRNA(Gln). Glutaminyl-tRNA + L-Glutamate + Orthophosphate + ADP <=> L-Glutamyl-tRNA(Gln) + L-Glutamine + ATP + H2O (R03905, EC 6.3.5.7). Catalysed by aspartyl-tRNA(Asn)/glutamyl-tRNA(Gln) amidotransferase subunit A: A6122_1456; aspartyl-tRNA(Asn)/glutamyl-tRNA(Gln) amidotransferase subunit B: A6122_1455; aspartyl-tRNA(Asn)/glutamyl-tRNA(Gln) amidotransferase subunit C: A6122_1457.
  2',3'-Cyclic CMP <=> 3'-CMP. 2',3'-Cyclic CMP + H2O <=> 3'-CMP (R03929, EC 3.1.4.16). Catalysed by 2',3'-cyclic-nucleotide 2'-phosphodiesterase / 3'-nucleotidase: A6122_0212.
  3'-CMP <=> Cytidine. 3'-CMP + H2O <=> Cytidine + Orthophosphate (R02370, EC 3.1.3.6). Catalysed by 2',3'-cyclic-nucleotide 2'-phosphodiesterase / 3'-nucleotidase: A6122_0212.
  L-Selenocysteine <=> L-Selenocystathionine. O-Phosphorylhomoserine + L-Selenocysteine <=> L-Selenocystathionine + Orthophosphate (R04944, EC 2.5.1.48). Catalysed by cystathionine gamma-synthase: A6122_2264.
  Selenohomocysteine <=> L-Selenomethionine. Selenohomocysteine + 5-Methyltetrahydropteroyltri-L-glutamate <=> L-Selenomethionine + Tetrahydropteroyltri-L-glutamate (R09365, EC 2.1.1.14). Catalysed by 5-methyltetrahydropteroyltriglutamate--homocysteine methyltransferase: A6122_1007.
  L-Selenomethionine <=> Selenomethionyl-tRNA(Met). ATP + L-Selenomethionine + tRNA(Met) <=> AMP + Diphosphate + Selenomethionyl-tRNA(Met) (R04773, EC 6.1.1.10). Catalysed by methionyl-tRNA synthetase: A6122_0799.
  L-Selenocysteine <=> L-Selenocystathionine. O-Succinyl-L-homoserine + L-Selenocysteine <=> L-Selenocystathionine + Succinate (R04946, EC 2.5.1.48). Catalysed by cystathionine gamma-synthase: A6122_2264.
  2',3'-Cyclic GMP <=> Guanosine 3'-phosphate. 2',3'-Cyclic GMP + H2O <=> Guanosine 3'-phosphate (R05135, EC 3.1.4.16). Catalysed by 2',3'-cyclic-nucleotide 2'-phosphodiesterase / 3'-nucleotidase: A6122_0212.
  Guanosine 3'-phosphate <=> Guanosine. Guanosine 3'-phosphate + H2O <=> Guanosine + Orthophosphate (R02148, EC 3.1.3.6). Catalysed by 2',3'-cyclic-nucleotide 2'-phosphodiesterase / 3'-nucleotidase: A6122_0212.
  trans-3-Chloroallyl aldehyde <=> trans-3-Chloro-2-propene-1-ol. trans-3-Chloro-2-propene-1-ol + NAD+ <=> trans-3-Chloroallyl aldehyde + NADH + H+ (R05233, EC 1.1.1.1). Catalysed by alcohol dehydrogenase, propanol-preferring: A6122_1864.
  cis-3-Chloroallyl aldehyde <=> cis-3-Chloro-2-propene-1-ol. cis-3-Chloro-2-propene-1-ol + NAD+ <=> cis-3-Chloroallyl aldehyde + NADH + H+ (R05234, EC 1.1.1.1). Catalysed by alcohol dehydrogenase, propanol-preferring: A6122_1864.
  cis-2-Chloro-4-carboxymethylenebut-2-en-1,4-olide <=> 2-Chloromaleylacetate. cis-2-Chloro-4-carboxymethylenebut-2-en-1,4-olide + H2O <=> 2-Chloromaleylacetate (R05511, EC 3.1.1.45). Catalysed by carboxymethylenebutenolidase: A6122_0370, A6122_2296.
  L-Allothreonine <=> Glycine. L-Allothreonine <=> Glycine + Acetaldehyde (R06171, EC 4.1.2.48). Catalysed by threonine aldolase: A6122_0166.
  (R)-Lipoate <=> Lipoyl-AMP. ATP + (R)-Lipoate <=> Diphosphate + Lipoyl-AMP (R07770, EC 6.3.1.20). Catalysed by lipoate---protein ligase: A6122_0511.
  4-Fluoromuconolactone <=> 2-Maleylacetate. 4-Fluoromuconolactone + H2O <=> 2-Maleylacetate + Hydrofluoric acid (R08121, EC 3.1.1.45). Catalysed by carboxymethylenebutenolidase: A6122_0370, A6122_2296.
  Linamarin <=> Acetone cyanohydrin. Linamarin + H2O <=> Acetone cyanohydrin + beta-D-Glucose (R10040, EC 3.2.1.21). Catalysed by beta-glucosidase: A6122_0516, A6122_0830.
  (S)-2-Aminobutanoate <=> 2-Oxobutanoate. (S)-2-Aminobutanoate + 2-Oxoglutarate <=> 2-Oxobutanoate + L-Glutamate (R10991, EC 2.6.1.42). Catalysed by branched-chain amino acid aminotransferase: A6122_0931.
  (R)-Lipoate <=> Enzyme N6-(lipoyl)lysine. ATP + (R)-Lipoate + [Lipoyl-carrier protein]-L-lysine <=> Protein N6-(lipoyl)lysine + AMP + Diphosphate (R11143, EC 6.3.1.20). Catalysed by lipoate---protein ligase: A6122_0511.
  Isomaltose <=> D-Glucose. Isomaltose + H2O <=> alpha-D-Glucose + D-Glucose (R01718, EC 3.2.1.10). Catalysed by oligo-1,6-glucosidase: A6122_0981.
  (R)-Lipoate <=> Lipoylprotein. ATP + (R)-Lipoate + Glycine cleavage system H <=> Lipoylprotein + AMP + Diphosphate (R12433, EC 6.3.1.20). Catalysed by lipoate---protein ligase: A6122_0511.
  Dihydrolipoate <=> Dihydrolipoyl-AMP. ATP + Dihydrolipoate <=> Dihydrolipoyl-AMP + Diphosphate (R12434). Catalysed by lipoate---protein ligase: A6122_0511.
  Daidzin <=> Daidzein. Daidzin + H2O <=> Daidzein + beta-D-Glucose (R13051, EC 3.2.1.21). Catalysed by beta-glucosidase: A6122_0516, A6122_0830.
  Acyl-[acyl-carrier protein] + Malonyl-[acyl-carrier protein] <=> 3-Oxoacyl-[acyl-carrier protein] + CO2 + Acyl-carrier protein (R02768, EC 2.3.1.179). Catalysed by 3-oxoacyl-[acyl-carrier-protein] synthase II: A6122_1549.

Other genes on the map
  A6122_1725: ATP synthase F0 subunit C [K02110]
  A6122_1722: F0F1 ATP synthase subunit alpha [K02111; EC 7.1.2.2, 7.2.2.1]
  A6122_1720: F0F1 ATP synthase subunit beta [K02112; EC 7.1.2.2, 7.2.2.1]
  A6122_1138: cytochrome c oxidase subunit I [K02274; EC 7.1.1.9]
  A6122_1137: cytochrome c oxidase subunit II [K02275; EC 7.1.1.9]
  A6122_1143: cytochrome b [K02276; EC 7.1.1.9]
  A6122_2560: RbsD or FucU transport [K02431; EC 5.1.3.29]
  A6122_1114: hypothetical protein [K03587; EC 3.4.16.4]
  A6122_0825: NADH dehydrogenase [K03885; EC 1.6.5.9]
  A6122_2447: pyridine nucleotide-disulfide oxidoreductase [K03885; EC 1.6.5.9]
  A6122_1142: cystathionine beta-lyase [K03889; EC 7.1.1.8]
  A6122_1141: ubiquinol-cytochrome c reductase [K03890; EC 7.1.1.8]
  A6122_1140: ubiquinol-cytochrome c reductase cytochrome b subunit [K03891; EC 7.1.1.8]
  A6122_0023: cell division protein FtsI [K05364]
  A6122_1279: hypothetical protein [K07258; EC 3.4.16.4]
  A6122_2135: D-alanyl-D-alanine carboxypeptidase [K07259; EC 3.4.16.4, 3.4.21.-]
  A6122_0519: hypothetical protein [K07260; EC 3.4.17.14]
  A6122_2536: hypothetical protein [K07260; EC 3.4.17.14]
  A6122_2011: hypothetical protein [K10531; EC 1.14.13.195, 1.14.13.196]
  A6122_1996: hypothetical protein [K14340; EC 2.4.1.-]
  A6122_1139: cytochrome c oxidase subunit IV [K27109; EC 7.1.1.9]

Modules complete in this genome
  Valine/isoleucine biosynthesis, pyruvate => valine / 2-oxobutanoate => isoleucine (M00019)
  Serine biosynthesis, glycerate-3P => serine (M00020)
  Cysteine biosynthesis, serine => cysteine (M00021)
  C10-C20 isoprenoid biosynthesis, bacteria (M00364)
  C10-C20 isoprenoid biosynthesis, archaea (M00365)
  Histidine biosynthesis, PRPP => histidine (M00026)
  Ornithine biosynthesis, glutamate => ornithine (M00028)
  Adenine ribonucleotide biosynthesis, IMP => ADP,ATP (M00049)
  Guanine ribonucleotide biosynthesis, IMP => GDP,GTP (M00050)
  Pyrimidine ribonucleotide biosynthesis, UMP => UDP/UTP,CDP/CTP (M00052)
  Deoxyribonucleotide biosynthesis, ADP/GDP/CDP/UDP => dATP/dGTP/dCTP/dUTP (M00053)
  beta-Oxidation, acyl-CoA synthesis (M00086)
  Succinate dehydrogenase, prokaryotes (M00149)
  Citrate cycle, first carbon oxidation, oxaloacetate => 2-oxoglutarate (M00010)
  Citrate cycle, second carbon oxidation, 2-oxoglutarate => oxaloacetate (M00011)
  Pentose phosphate pathway (Pentose phosphate cycle) (M00004)
  PRPP biosynthesis, ribose-5P => PRPP (M00005)
  Pentose phosphate pathway, oxidative phase, glucose-6P => ribulose-5P (M00006)
  NAD biosynthesis, aspartate => quinolinate => NAD (M00115)
  Pentose phosphate pathway, non-oxidative phase, fructose-6P => ribose-5P (M00007)
  Citrate cycle (TCA cycle, Krebs cycle) (M00009)
  Lysine biosynthesis, succinyl-DAP pathway, aspartate => lysine (M00016)
  Threonine biosynthesis, aspartate => homoserine => threonine (M00018)
  Coenzyme A biosynthesis, pantothenate => CoA (M00120)
  C5 isoprenoid biosynthesis, non-mevalonate pathway (M00096)
  Cytochrome bc1 complex respiratory unit (M00151)
  Cytochrome c oxidase, prokaryotes (M00155)
  UDP-Glc biosynthesis, Glc => UDP-Glc (M00549)
  Glycine cleavage system (M00621)
  Galactose degradation, Leloir pathway, galactose => alpha-D-glucose-1P (M00632)
  UDP-Gal biosynthesis, Gal => UDP-Gal (M00554)
  Isoleucine biosynthesis, threonine => 2-oxobutanoate => isoleucine (M00570)
  Phosphate acetyltransferase-acetate kinase pathway, acetyl-CoA => acetate (M00579)
  Leucine biosynthesis, 2-oxoisovalerate => 2-oxoisocaproate (M00432)
  CAM (Crassulacean acid metabolism), dark (M00168)
  Arginine biosynthesis, ornithine => arginine (M00844)
  dTDP-L-Rha biosynthesis, Glc-1P => dTDP-L-Rha (M00793)
  Lipoic acid biosynthesis, plants and bacteria, octanoyl-ACP => dihydrolipoyl-E2/H (M00881)
  Pyrimidine deoxyribonucleotide biosynthesis, UDP => dTTP (M00938)
  Proline degradation, proline => glutamate (M00970)
  UDP-GlcNAc biosynthesis, prokaryotes, Fru-6P => UDP-GlcNAc (M00909)
  Pyridoxal phosphate biosynthesis, R5P + glyceraldehyde-3P + glutamine => pyridoxal-P (M00916)
  Thiamine salvage pathway, HMP/HET => TMP (M00899)
  UDP-MurNAc biosynthesis, Fru-6P => UDP-MurNAc (M00995)
  Ornithine-ammonia cycle (M00978)
  Methylcitrate cycle (M00982)
  GDP-Man biosynthesis, Fru-6P => GDP-Man (M01000)

Related pathways
  Glycolysis / Gluconeogenesis; Citrate cycle (TCA cycle); Pentose phosphate pathway; Pentose and glucuronate interconversions; Fructose and mannose metabolism; Galactose metabolism; Ascorbate and aldarate metabolism; Fatty acid biosynthesis; Fatty acid degradation; Ubiquinone and other terpenoid-quinone biosynthesis; Oxidative phosphorylation; Arginine biosynthesis; Purine metabolism; Pyrimidine metabolism; Alanine, aspartate and glutamate metabolism; Glycine, serine and threonine metabolism; Monobactam biosynthesis; Cysteine and methionine metabolism; Valine, leucine and isoleucine degradation; Valine, leucine and isoleucine biosynthesis; Lysine biosynthesis; Lysine degradation; Penicillin and cephalosporin biosynthesis; Arginine and proline metabolism; Histidine metabolism; Tyrosine metabolism; Phenylalanine metabolism; Chlorocyclohexane and chlorobenzene degradation; Benzoate degradation; Fluorobenzoate degradation; Tryptophan metabolism; Phenylalanine, tyrosine and tryptophan biosynthesis; Novobiocin biosynthesis; beta-Alanine metabolism; Taurine and hypotaurine metabolism; Selenocompound metabolism; Cyanoamino acid metabolism; D-Amino acid metabolism; Glutathione metabolism; Starch and sucrose metabolism; Other types of O-glycan biosynthesis; Mannose type O-glycan biosynthesis; Amino sugar and nucleotide sugar metabolism; Streptomycin biosynthesis; Polyketide sugar unit biosynthesis; Acarbose and validamycin biosynthesis; Lipopolysaccharide biosynthesis; O-Antigen nucleotide sugar biosynthesis; O-Antigen repeat unit biosynthesis; Exopolysaccharide biosynthesis; Peptidoglycan biosynthesis; Teichoic acid biosynthesis; Glycerolipid metabolism; Inositol phosphate metabolism; Glycerophospholipid metabolism; alpha-Linolenic acid metabolism; Pyruvate metabolism; Toluene degradation; Glyoxylate and dicarboxylate metabolism; Nitrotoluene degradation; Propanoate metabolism; Styrene degradation; Butanoate metabolism; C5-Branched dibasic acid metabolism; One carbon pool by folate; Methane metabolism; Carbon fixation by Calvin cycle; Other carbon fixation pathways; Thiamine metabolism; Riboflavin metabolism; Vitamin B6 metabolism; Nicotinate and nicotinamide metabolism; Pantothenate and CoA biosynthesis; Biotin metabolism; Lipoic acid metabolism; Folate biosynthesis; Porphyrin metabolism; Terpenoid backbone biosynthesis; Pinene, camphor and geraniol degradation; Nitrogen metabolism; Sulfur metabolism; Caprolactam degradation; Degradation of flavonoids; Biosynthesis of various plant secondary metabolites; Biosynthesis of unsaturated fatty acids
